m9-EX_fer_e:2.91Context_Model (extrevaro/e-merlin): Phenylalanine, tyrosine and tryptophan biosynthesis
Organism: Pseudomonas putida KT2440
10 reactions and 15 genes.
The model file names no subsystems; reactions are grouped by the subsystem or pathway that their identifiers have in BiGG, VMH, KEGG or MetaCyc, so a group may be only a fragment of its pathway.

1. Anthranilate synthase 2 (ANS2), EC 4.1.3.27
   Chorismate + Ammonium → Anthranilate + H2O + H+ + Pyruvate  (cytosol)
   Genes: PP_0417 and PP_0420

2. Prephenate transaminase (AROAT)
   L-Glutamate + H+ + Prephenate ⇌ L-Arogenate + 2-Oxoglutarate  (cytosol)
   Genes: PP_1972 or PP_3590

3. L-Arogenate hydro-lyase (AROH), EC 4.2.1.51, 4.2.1.91
   L-Arogenate → CO2 + H2O + L-Phenylalanine  (cytosol)
   Genes: PP_1769

4. 3-phosphoshikimate 1-carboxyvinyltransferase (PSCVT_copy1), EC 2.5.1.19
   Phosphoenolpyruvate + Shikimate 5-phosphate ⇌ 5-O-(1-Carboxyvinyl)-3-phosphoshikimate + Phosphate  (cytosol)
   Genes: PP_1770

5. Quinate dehydrogenase  pyrroloquinoline quinone (QUIDH), EC 1.1.5.8, 1.1.99.25
   Pyrroloquinoline-quinone + Quinate → 3-Dehydroquinate + Reduced pyrroloquinoline-quinone  (cytosol)
   Genes: PP_3569

6. 3-dehydroquinate dehydratase, irreversible (DHQTi_copy1), EC 4.2.1.10
   3-Dehydroquinate ⇌ 3-Dehydroshikimate + H2O  (cytosol)
   Genes: PP_0560 or PP_2407 or PP_3003

7. Quinate dehydrogenase  NADP (QUIDHy)
   NADP+ + Quinate ⇌ 3-Dehydroquinate + H+ + NADPH  (cytosol)
   Genes: PP_2406 or PP_3002

8. 3-dehydroquinate dehydratase, irreversible (DHQTi_copy2), EC 4.2.1.10
   3-Dehydroquinate → 3-Dehydroshikimate + H2O  (cytosol)
   Genes: PP_0560 or PP_2407 or PP_3003

9. Tryptophan synthase (indoleglycerol phosphate) (TRPS1_copy1), EC 4.2.1.20
   C'-(3-Indolyl)-glycerol 3-phosphate + L-Serine → Glyceraldehyde 3-phosphate + H2O + L-Tryptophan  (cytosol)
   Genes: PP_0082 and PP_0083

10. Phosphoribosylanthranilate isomerase (irreversible) (PRAIi_copy2), EC 5.3.1.24
   N-(5-Phospho-D-ribosyl)anthranilate → 1-(2-Carboxyphenylamino)-1-deoxy-D-ribulose 5-phosphate  (cytosol)
   Genes: PP_1995